# Carbon fixation pathways in prokaryotes - Nostoc sp. PCC 7120
KEGG pathway ana00720
Organism: Nostoc sp. PCC 7120 (Prokaryotes > Bacteria > Cyanobacteriota > Nostoc)
The steps and any description are KEGG's general ones. This genome's genes are matched to them by orthology.
Class: Metabolism > Energy metabolism

Carbon fixation is an important pathway for autotrophs living in various environments. Plants and cyanobacteria fix CO2 as organic compounds using solar energy mainly by the reductive pentose phosphate cycle (also called Calvin cycle, Calvin-Benson cycle, or Calvin-Benson-Bassham cycle). There are, at least, five additional carbon fixation pathways known to exist in autotrophic bacteria and archaea, which differ in reducing compounds, energy source, and oxygen sensitivity of enzymes. (i) The reductive citric acid cycle (Arnon-Buchanan cycle) is found in microaerophiles and anaerobes, such as green sulfur bacteria. In one complete turn of this cycle, four molecules of CO2 are fixed by the enzymes that are sensitive to oxygen, resulting in the production of one molecule of oxaloacetate, which is itself an intermediate of the cycle. (ii) The reductive acetyl-CoA pathway (Wood-Ljungdahl pathway) is found in strictly anaerobic bacteria and archaea (Proteobacteria, Planctomycetes, Spirochaetes, and Euryarchaeota), some of which are methane-forming. A bifunctional enzyme, carbon monoxide dehydrogenase/acetyl-CoA synthase, catalyzes the reactions from CO2 to CO and from CO2 to a methyl group, and then to generate acetyl-CoA. (iii) The 3-hydroxypropionate bicycle is found in some green non-sulphur bacteria of the family Chloroflexaceae. In one complete turn of this bicycle, three molecules of bicarbonate are converted into one molecule of pyruvate. In addition, this bicycle provides the secondary benefit of useful intermediates for biosynthesis: acetyl-CoA, glyoxylate, and succinyl-CoA. (iv) The hydroxypropionate-hydroxybutyrate cycle is found in aerobic Crenarchaeota, Acidianus, Metallosphaera, and Sulfolobales. Some of the intermediates and the carboxylation reactions are the same as in the 3-hydroxypropionate bicycle. One complete turn of this cycle generates two molecules of acetyl-CoA, one of which is reutilized in the the cycle and the other is removed for cell material biosynthesis. (v) The dicarboxylate-hydroxybutyrate cycle was named after its intermediates: succinate (a kind of dicarboxylate) and hydroxybutyrate. This cycle has been found only in Ignicoccus hospitals, a strictly anaerobic hyperthermophilic archaea. Recent genome study suggests that this cycle may exist in Desulfurococcales (to which Ignicoccus belongs) and Thermoproteales (a taxon close to the origin of archaea). The first half of the cycle, from acetyl-CoA to succinate-CoA, corresponds to the reductive citric acid cycle and the latter half of the cycle, from succinate-CoA to two molecules of acetyl-CoA, corresponds to the hydroxypropionate-hydroxybutyrate cycle.

Reductive citrate cycle (Arnon-Buchanan cycle) (module M00173, partly present):
Step 1: Acetyl-CoA => Pyruvate. 2 Reduced ferredoxin + Acetyl-CoA + CO2 + 2 H+ <=> 2 Oxidized ferredoxin + Pyruvate + CoA (R01196, EC 1.2.7.1). Catalysed by pyruvate-ferredoxin/flavodoxin oxidoreductase: nifJ (alr1911), nifJ (alr2803). Alternatively: Pyruvate + CoA + Oxidized flavodoxin <=> Acetyl-CoA + CO2 + Reduced flavodoxin (R10866, EC 1.2.8.1). Catalysed by pyruvate-ferredoxin/flavodoxin oxidoreductase: nifJ.
Step 2: Pyruvate => Phosphoenolpyruvate. ATP + Pyruvate + H2O <=> AMP + Phosphoenolpyruvate + Orthophosphate (R00199, EC 2.7.9.2). Catalysed by pyruvate, water dikinase: all0635, all2509, alr3146, alr3147, alr3397.
Step 3: Phosphoenolpyruvate => Oxaloacetate. Orthophosphate + Oxaloacetate <=> H2O + Phosphoenolpyruvate + CO2 (R00345, EC 4.1.1.31). Catalysed by phosphoenolpyruvate carboxylase: pepC (all4861).
Step 4: Oxaloacetate => (S)-Malate. (S)-Malate + NAD+ <=> Oxaloacetate + NADH + H+ (R00342, EC 1.1.1.37). Catalysed by malate dehydrogenase: alr4322.
Step 5: (S)-Malate <=> Fumarate. Reaction R01082. No gene is listed for this step.
Step 6: Fumarate <=> Succinate. Quinone + Succinate <=> Hydroquinone + Fumarate (R02164, EC 1.3.5.1). Catalysed by succinate dehydrogenase flavoprotein subunit: all2970; succinate dehydrogenase iron-sulfur subunit: all0945; succinate dehydrogenase cytochrome b subunit: all3341.
Step 7: Succinate => Succinyl-CoA. ATP + Succinate + CoA <=> ADP + Orthophosphate + Succinyl-CoA (R00405, EC 6.2.1.5). Catalysed by succinyl-CoA synthetase alpha subunit: all3913; succinyl-CoA synthetase beta subunit: all3914.
Step 8: Succinyl-CoA => 2-Oxoglutarate. Reaction R01197. No gene is listed for this step.
Step 9: 2-Oxoglutarate => Isocitrate. Isocitrate + NADP+ <=> 2-Oxoglutarate + CO2 + NADPH + H+ (R00267, EC 1.1.1.42). Catalysed by isocitrate dehydrogenase: icd (alr1827).
Step 10: Isocitrate => cis-Aconitate. Isocitrate <=> cis-Aconitate + H2O (R01900, EC 4.2.1.3). Catalysed by aconitate hydratase 2 / 2-methylisocitrate dehydratase: all1267.
Step 11: cis-Aconitate => Citrate. Citrate <=> cis-Aconitate + H2O (R01325, EC 4.2.1.3). Catalysed by aconitate hydratase 2 / 2-methylisocitrate dehydratase: all1267.
Step 12: Citrate => (3S)-Citryl-CoA. Reaction R01322. No gene is listed for this step.
Step 13: (3S)-Citryl-CoA => Oxaloacetate + Acetyl-CoA. Reaction R00354. No gene is listed for this step.

Further reactions:
* Acetyl-CoA => Malonyl-CoA. ATP + Acetyl-CoA + HCO3- <=> ADP + Orthophosphate + Malonyl-CoA (R00742, EC 6.4.1.2). Catalysed by acetyl-CoA carboxylase, biotin carboxylase subunit: accC (alr0939); acetyl-CoA carboxylase carboxyl transferase subunit alpha: accA (alr5285); acetyl-CoA carboxylase carboxyl transferase subunit beta: accD (all2364); acetyl-CoA carboxylase biotin carboxyl carrier protein: accB (all5057).
* 10-Formyltetrahydrofolate => 5,10-Methenyltetrahydrofolate. 5,10-Methenyltetrahydrofolate + H2O <=> 10-Formyltetrahydrofolate + H+ (R01655, EC 3.5.4.9). Catalysed by methylenetetrahydrofolate dehydrogenase (NADP+) / methenyltetrahydrofolate cyclohydrolase: alr0212.
* 5,10-Methenyltetrahydrofolate => 5,10-Methylenetetrahydrofolate. 5,10-Methylenetetrahydrofolate + NADP+ <=> 5,10-Methenyltetrahydrofolate + NADPH (R01220, EC 1.5.1.5). Catalysed by methylenetetrahydrofolate dehydrogenase (NADP+) / methenyltetrahydrofolate cyclohydrolase: alr0212.
* 5,10-Methylenetetrahydrofolate => 5-Methyltetrahydrofolate. 5-Methyltetrahydrofolate + NAD+ <=> 5,10-Methylenetetrahydrofolate + NADH + H+ (R07168, EC 1.5.1.54). Catalysed by methylenetetrahydrofolate reductase (NADH): all0783.
* Acetyl phosphate <=> Acetate. ATP + Acetate <=> ADP + Acetyl phosphate (R00315, EC 2.7.2.1). Catalysed by acetate kinase: ackA (all2561).
* Acetate => Acetyl-CoA. ATP + Acetate + CoA <=> AMP + Diphosphate + Acetyl-CoA (R00235, EC 6.2.1.1). Catalysed by acetyl-CoA synthetase: all4257.
